AGORA2 Bifidobacterium dentium JCM 1195 DSM 20436: Pentose and glucuronate interconversions
Organism: Bifidobacterium dentium JCM 1195 DSM 20436
5 reactions and 4 genes.

1. L-arabinose isomerase (ARAI), EC 5.3.1.4
   L-arabinose <=> L-Ribulose  (cytosol)
   Genes: araA

2. 2-dehydro-3-deoxygluconokinase (DDGLK), EC 2.7.1.178, 2.7.1.45
   2-Dehydro-3-deoxy-D-gluconate + ATP => 2-Dehydro-3-deoxy-D-gluconate 6-phosphate + ADP + H+  (cytosol)
   Genes: BBDE_RS00060

3. L-ribulose-phosphate 4-epimerase (RBP4E), EC 5.1.3.4
   L-Ribulose 5-phosphate <=> D-xylulose 5-phosphate(2-)  (cytosol)
   Genes: BBDE_RS09200

4. UDPglucoseNAD+ oxidoreductase (UDPGDr), EC 1.1.1.22
   H2O + 2 NAD+ + UDPglucose <=> 3 H+ + 2 NADH + UDP-D-glucuronate  (cytosol)

5. xylose isomerase (XYLI1), EC 5.3.1.5
   aldehydo-D-xylose <=> D-xylulose  (cytosol)
   Genes: xylA

Genes: araA, BBDE_RS00060, BBDE_RS09200, xylA